Glycine_max_SEED_model (dengxiao01/model_contorl): Lysine biosynthesis
Organism: Glycine max
5 reactions and 12 genes.
The model file names no subsystems; reactions are grouped by the subsystem or pathway that their identifiers have in BiGG, VMH, KEGG or MetaCyc, so a group may be only a fragment of its pathway.

reaction | equation | compartment | EC | gene rule | PMID
LL-2,6-Diaminoheptanedioate 2-epimerase | LL-2,6-Diaminopimelate ⇌ meso-2,6-Diaminopimelate | stroma_0 | 5.1.1.7 | Glyma.19G174300.1 or Glyma.03G173400.1 | -
meso 2 6 diaminoheptanedioate carboxy lyase L lysine forming d0 | H+ + meso-2,6-Diaminopimelate → CO2 + L-Lysine | stroma_0 | 4.1.1.20 | Glyma.03G181200.1 or Glyma.10G053600.1 or Glyma.19G182000.1 | -
LL-2,6-diaminoheptanedioate:2-oxoglutarate aminotransferase | 2-Oxoglutarate + LL-2,6-Diaminopimelate ⇌ H2O + L-Glutamate + H+ + tetrahydrodipicolinate | stroma_0 | 2.6.1.83 | Glyma.08G063500.1 or Glyma.08G180600.1 or Glyma.07G185700.1 | -
2,3,4,5-Tetrahydrodipicolinate:NAD+ oxidoreductase | NAD + tetrahydrodipicolinate ⇌ NADH + H+ + Dihydrodipicolinate | stroma_0 | 1.3.1.26 | Glyma.20G155600.1 or Glyma.16G028900.1 or Glyma.10G238800.1 or Glyma.07G060300.1 | -
2,3,4,5-Tetrahydrodipicolinate:NADP+ oxidoreductase | NADP + tetrahydrodipicolinate ⇌ NADPH + H+ + Dihydrodipicolinate | stroma_0 | 1.3.1.26 | Glyma.20G155600.1 or Glyma.16G028900.1 or Glyma.10G238800.1 or Glyma.07G060300.1 | -

Genes: Glyma.03G181200.1, Glyma.10G053600.1, Glyma.19G182000.1, Glyma.19G174300.1, Glyma.03G173400.1, Glyma.20G155600.1, Glyma.16G028900.1, Glyma.10G238800.1, Glyma.07G060300.1, Glyma.08G063500.1, Glyma.08G180600.1, Glyma.07G185700.1